One subsystem of bin33_IDBA_re-assembly_contigs.fa_assembly.RAST.mdl (vicru93/Community-scale-metabolic-modelling-in-AD), a genome-scale metabolic model of an organism or community that the file does not name: 10 reactions and 12 genes.
The model file names no subsystems; reactions are grouped by the subsystem or pathway that their identifiers have in BiGG, VMH, KEGG or MetaCyc, so a group may be only a fragment of its pathway.

1. ATP:2-amino-4-hydroxy-6-hydroxymethyl-7,8-dihydropteridine 6'-pyrophosphotransferase, EC 2.7.6.3
   ATP + 6-hydroxymethyl dihydropterin → AMP + H+ + 2-Amino-4-hydroxy-6-hydroxymethyl-7-8-dihydropteridinediphosphate  (cytosol)
   Genes: bin33_IDBA_re-assembly_contigs.fa_assembly.RAST.CDS.979_mRNA and bin33_IDBA_re-assembly_contigs.fa_assembly.RAST.CDS.979

2. 2-amino-4-hydroxy-6-hydroxymethyl-7,8-dihydropteridine-diphosphate:4-aminobenzoate 2-amino-4-hydroxydihydropteridine-6-methenyltransferase, EC 2.5.1.15
   ABEE + 2-Amino-4-hydroxy-6-hydroxymethyl-7-8-dihydropteridinediphosphate → PPi + H+ + Dihydropteroate  (cytosol)
   Genes: (bin33_IDBA_re-assembly_contigs.fa_assembly.RAST.CDS.1013_mRNA and bin33_IDBA_re-assembly_contigs.fa_assembly.RAST.CDS.1013) or (bin33_IDBA_re-assembly_contigs.fa_assembly.RAST.CDS.979_mRNA and bin33_IDBA_re-assembly_contigs.fa_assembly.RAST.CDS.979)

3. 2-amino-4-hydroxy-6-hydroxymethyl-7,8-dihydropteridine:4-aminobenzoate 2-amino-4-hydroxydihydropteridine-6-methenyltransferase, EC 2.5.1.15
   ABEE + 6-hydroxymethyl dihydropterin ⇌ H2O + Dihydropteroate  (cytosol)
   Genes: (bin33_IDBA_re-assembly_contigs.fa_assembly.RAST.CDS.1013_mRNA and bin33_IDBA_re-assembly_contigs.fa_assembly.RAST.CDS.1013) or (bin33_IDBA_re-assembly_contigs.fa_assembly.RAST.CDS.979_mRNA and bin33_IDBA_re-assembly_contigs.fa_assembly.RAST.CDS.979)

4. 7,8-dihydropteroate:L-glutamate ligase (ADP-forming), EC 6.3.2.17, 6.3.2.12
   ATP + L-Glutamate + Dihydropteroate → ADP + Phosphate + H+ + Dihydrofolate  (cytosol)
   Genes: bin33_IDBA_re-assembly_contigs.fa_assembly.RAST.CDS.1805

5. GTP 8,9-hydrolase, EC 3.5.4.16
   H2O + GTP → Formamidopyrimidine nucleoside triphosphate  (cytosol)
   Genes: bin33_IDBA_re-assembly_contigs.fa_assembly.RAST.CDS.140

6. formamidopyrimidine nucleoside triphosphate amidohydrolase, EC 3.5.4.16
   H2O + Formamidopyrimidine nucleoside triphosphate ⇌ Formate + H+ + 2,5-Diaminopyrimidine nucleoside triphosphate  (cytosol)
   Genes: bin33_IDBA_re-assembly_contigs.fa_assembly.RAST.CDS.140

7. 2,5-Diaminopyrimidine nucleoside triphosphate mutase, EC 3.5.4.16
   2,5-Diaminopyrimidine nucleoside triphosphate ⇌ 2,5-Diamino-6-(5'-triphosphoryl-3',4'-trihydroxy-2'-oxopentyl)- amino-4-oxopyrimidine  (cytosol)
   Genes: bin33_IDBA_re-assembly_contigs.fa_assembly.RAST.CDS.140

8. 2-Amino-4-hydroxy-6-(erythro-1,2,3-trihydroxypropyl) dihydropteridine triphosphate hydrolase, EC 3.5.4.16
   2,5-Diamino-6-(5'-triphosphoryl-3',4'-trihydroxy-2'-oxopentyl)- amino-4-oxopyrimidine → H2O + 7,8-Dihydroneopterin 3'-triphosphate  (cytosol)
   Genes: bin33_IDBA_re-assembly_contigs.fa_assembly.RAST.CDS.140

9. 2-Amino-4-hydroxy-6-(erythro-1,2,3-trihydroxypropyl) dihydropteridine triphosphate phosphohydrolase (alkaline optimum), EC 3.1.3.1
   3 H2O + 7,8-Dihydroneopterin 3'-triphosphate → 3 Phosphate + 3 H+ + Dihydroneopterin  (cytosol)
   Genes: bin33_IDBA_re-assembly_contigs.fa_assembly.RAST.CDS.816_mRNA and bin33_IDBA_re-assembly_contigs.fa_assembly.RAST.CDS.2156_mRNA and bin33_IDBA_re-assembly_contigs.fa_assembly.RAST.CDS.1464 and bin33_IDBA_re-assembly_contigs.fa_assembly.RAST.CDS.1464_mRNA and bin33_IDBA_re-assembly_contigs.fa_assembly.RAST.CDS.816 and bin33_IDBA_re-assembly_contigs.fa_assembly.RAST.CDS.2156

10. Tetrahydrofolate:L-glutamate gamma-ligase (ADP-forming), EC 6.3.2.17
   ATP + L-Glutamate + Tetrahydrofolate → ADP + Phosphate + H+ + THF-L-glutamate  (cytosol)
   Genes: bin33_IDBA_re-assembly_contigs.fa_assembly.RAST.CDS.1805

Genes: bin33_IDBA_re-assembly_contigs.fa_assembly.RAST.CDS.1013_mRNA, bin33_IDBA_re-assembly_contigs.fa_assembly.RAST.CDS.1013, bin33_IDBA_re-assembly_contigs.fa_assembly.RAST.CDS.979_mRNA, bin33_IDBA_re-assembly_contigs.fa_assembly.RAST.CDS.979, bin33_IDBA_re-assembly_contigs.fa_assembly.RAST.CDS.140, bin33_IDBA_re-assembly_contigs.fa_assembly.RAST.CDS.816_mRNA, bin33_IDBA_re-assembly_contigs.fa_assembly.RAST.CDS.2156_mRNA, bin33_IDBA_re-assembly_contigs.fa_assembly.RAST.CDS.1464, bin33_IDBA_re-assembly_contigs.fa_assembly.RAST.CDS.1464_mRNA, bin33_IDBA_re-assembly_contigs.fa_assembly.RAST.CDS.816, bin33_IDBA_re-assembly_contigs.fa_assembly.RAST.CDS.2156, bin33_IDBA_re-assembly_contigs.fa_assembly.RAST.CDS.1805

Subsystem: Folate biosynthesis